One subsystem of ec042 (PaulineGHG/aucomana), a genome-scale metabolic model of an organism or community that the file does not name: 4 reactions and 2 genes.

1. octanoyl:GcvH transferase
   an octanoyl-[acp] + [glycine cleavage system lipoyl-carrier protein]-L-lysine => a [glycine-cleavage complex H protein] N6-octanoyl-L-lysine + a soluble [acyl-carrier protein] + H+  (cytosol)
   Genes: EC042_0665

2. RXN-14950
   2 S-adenosyl-L-methionine + a [glycine-cleavage complex H protein] N6-octanoyl-L-lysine + 2 a sulfurated + 2 a reduced [2Fe-2S] ferredoxin => a [glycine-cleavage complex H protein] N6-[(R)-lipoyl]-L-lysine + 2 L-methionine + 2 5'-deoxyadenosine + 2 an unsulfurated + 2 an oxidized [2Fe-2S] ferredoxin  (cytosol)
   Genes: EC042_0663

3. RXN-14957
   2 S-adenosyl-L-methionine + a [pyruvate dehydrogenase E2 protein] N6-octanoyl-L-lysine + 2 a sulfurated + 2 a reduced [2Fe-2S] ferredoxin => a [pyruvate dehydrogenase E2 protein] N6-lipoyl-L-lysine + 2 L-methionine + 2 5'-deoxyadenosine + 2 an unsulfurated + 2 an oxidized [2Fe-2S] ferredoxin  (cytosol)
   Genes: EC042_0663

4. RXN-14959
   2 S-adenosyl-L-methionine + a [2-oxoglutarate-dehydrogenase E2 protein] N6-octanoyl-L-lysine + 2 a sulfurated + 2 a reduced [2Fe-2S] ferredoxin => a [2-oxoglutarate dehydrogenase E2 protein] N6-lipoyl-L-lysine + 2 L-methionine + 2 5'-deoxyadenosine + 2 an unsulfurated + 2 an oxidized [2Fe-2S] ferredoxin  (cytosol)
   Genes: EC042_0663

Subsystem: lipoate biosynthesis and incorporation (yeast)